A KEGG organism pathway
Organism: Pseudomonas trivialis (Prokaryotes > Bacteria > other Gammaproteobacteria > Pseudomonas) (part 1 of 2)
The steps and any description are KEGG's general ones. This genome's genes are matched to them by orthology.

## Reaction sequence 1
1) L-Glutamate => L-Glutamyl-tRNA(Glu). tRNA(Glu) + L-Glutamate + ATP <=> L-Glutamyl-tRNA(Glu) + Diphosphate + AMP (R05578, EC 6.1.1.17). Catalysed by glutamyl-tRNA synthetase: AA957_23600.
2) L-Glutamyl-tRNA(Glu) => (S)-4-Amino-5-oxopentanoate. L-Glutamyl-tRNA(Glu) + NADPH + H+ <=> (S)-4-Amino-5-oxopentanoate + tRNA(Glu) + NADP+ (R04109, EC 1.2.1.70). Catalysed by glutamyl-tRNA reductase: AA957_10340.
3) (S)-4-Amino-5-oxopentanoate => 5-Aminolevulinate. 5-Aminolevulinate <=> (S)-4-Amino-5-oxopentanoate (R02272, EC 5.4.3.8). Catalysed by glutamate-1-semialdehyde 2,1-aminomutase: AA957_18110.
4) 5-Aminolevulinate => Porphobilinogen. 2 5-Aminolevulinate <=> Porphobilinogen + 2 H2O (R00036, EC 4.2.1.24). Catalysed by porphobilinogen synthase: AA957_03885, AA957_15550.
5) Porphobilinogen => Hydroxymethylbilane. 4 Porphobilinogen + H2O <=> Hydroxymethylbilane + 4 Ammonia (R00084, EC 2.5.1.61). Catalysed by hydroxymethylbilane synthase: AA957_15445.
6) Hydroxymethylbilane => Uroporphyrinogen III. Hydroxymethylbilane <=> Uroporphyrinogen III + H2O (R03165, EC 4.2.1.75). Catalysed by uroporphyrinogen-III synthase: AA957_15450.
7) Uroporphyrinogen III => Coproporphyrinogen III. Uroporphyrinogen III <=> Coproporphyrinogen III + 4 CO2 (R03197, EC 4.1.1.37). Catalysed by uroporphyrinogen decarboxylase: hemE (AA957_11995).
8) Coproporphyrinogen III => Protoporphyrinogen IX. Coproporphyrinogen III + Oxygen <=> Protoporphyrinogen IX + 2 CO2 + 2 H2O (R03220, EC 1.3.3.3). Catalysed by coproporphyrinogen III oxidase: AA957_14320. Alternatively: Coproporphyrinogen III + 2 S-Adenosyl-L-methionine <=> Protoporphyrinogen IX + 2 CO2 + 2 L-Methionine + 2 5'-Deoxyadenosine (R06895, EC 1.3.98.3). Catalysed by oxygen-independent coproporphyrinogen III oxidase: AA957_21995.
9) Protoporphyrinogen IX => Protoporphyrin. Protoporphyrinogen IX + 3 Acceptor <=> Protoporphyrin + 3 Reduced acceptor (R12605, EC 1.3.99.-). Catalysed by protoporphyrinogen IX oxidase: AA957_17275.
10) Protoporphyrin => Heme. Protoporphyrin + Fe2+ <=> Heme + 2 H+ (R00310, EC 4.98.1.1). Catalysed by protoporphyrin/coproporphyrin ferrochelatase: AA957_10245.

## Reaction sequence 2
1) Cob(II)yrinate a,c diamide => Adenosyl cobyrinate a,c diamide. 2 ATP + 2 Cob(II)yrinate a,c diamide + [Reduced NADPH---hemoprotein reductase] <=> 2 Triphosphate + 2 Adenosyl cobyrinate a,c diamide + [Oxidized NADPH---hemoprotein reductase] (R12184, EC 2.5.1.17). Catalysed by cob(I)alamin adenosyltransferase: AA957_20205; cob(I)alamin adenosyltransferase: AA957_22370.
2) Adenosyl cobyrinate a,c diamide => Adenosyl cobyrinate hexaamide. Adenosyl cobyrinate a,c diamide + 4 L-Glutamine + 4 ATP + 4 H2O <=> Adenosyl cobyrinate hexaamide + 4 L-Glutamate + 4 Orthophosphate + 4 ADP (R05225, EC 6.3.5.10). Catalysed by adenosylcobyric acid synthase: AA957_22395.
3) Adenosyl cobyrinate hexaamide => Adenosyl cobinamide. ATP + Adenosyl cobyrinate hexaamide + (R)-1-Aminopropan-2-ol <=> ADP + Orthophosphate + Adenosyl cobinamide (R07302, EC 6.3.1.10). Catalysed by cobalamin biosynthesis protein CobC: AA957_22390; adenosylcobinamide-phosphate synthase: AA957_22385.
4) Adenosyl cobinamide => Adenosyl cobinamide phosphate. Adenosyl cobinamide + ATP <=> Adenosyl cobinamide phosphate + ADP (R05221, EC 2.7.1.156). Catalysed by adenosylcobinamide kinase / adenosylcobinamide-phosphate guanylyltransferase: AA957_22400. Alternatively: Adenosyl cobinamide + GTP <=> Adenosyl cobinamide phosphate + GDP (R06558, EC 2.7.1.156). Catalysed by adenosylcobinamide kinase / adenosylcobinamide-phosphate guanylyltransferase: AA957_22400.
* Alternative to steps 3-4: Adenosyl cobyrinate hexaamide => Adenosyl cobinamide phosphate. Adenosyl cobyrinate hexaamide + D-1-Aminopropan-2-ol O-phosphate + ATP <=> Adenosyl cobinamide phosphate + ADP + Orthophosphate (R06529, EC 6.3.1.10). Catalysed by cobalamin biosynthesis protein CobC: AA957_22390; adenosylcobinamide-phosphate synthase: AA957_22385.
5) Adenosyl cobinamide phosphate => Adenosine-GDP-cobinamide. Adenosyl cobinamide phosphate + GTP <=> Adenosine-GDP-cobinamide + Diphosphate (R05222, EC 2.7.7.62). Catalysed by adenosylcobinamide kinase / adenosylcobinamide-phosphate guanylyltransferase: AA957_22400.
6) New starting compound: Dimethylbenzimidazole => N1-(5-Phospho-alpha-D-ribosyl)-5,6-dimethylbenzimidazole. Nicotinate D-ribonucleotide + Dimethylbenzimidazole <=> Nicotinate + N1-(5-Phospho-alpha-D-ribosyl)-5,6-dimethylbenzimidazole + H+ (R04148, EC 2.4.2.21). Catalysed by nicotinate-nucleotide--dimethylbenzimidazole phosphoribosyltransferase: AA957_22405.
7) N1-(5-Phospho-alpha-D-ribosyl)-5,6-dimethylbenzimidazole => alpha-Ribazole. N1-(5-Phospho-alpha-D-ribosyl)-5,6-dimethylbenzimidazole + H2O <=> alpha-Ribazole + Orthophosphate (R04594, EC 3.1.3.73). Catalysed by alpha-ribazole phosphatase: AA957_22410.
8) Adenosine-GDP-cobinamide + alpha-Ribazole => Cobamide coenzyme. Cobamide coenzyme + GMP <=> Adenosine-GDP-cobinamide + alpha-Ribazole (R05223, EC 2.7.8.26). Catalysed by adenosylcobinamide-GDP ribazoletransferase: AA957_22415.

## Reaction sequence 3
1) Chorismate <=> 4-Hydroxybenzoate. 4-Hydroxybenzoate + Pyruvate <=> Chorismate (R01302, EC 4.1.3.40). Catalysed by chorismate lyase: AA957_14965.
2) 4-Hydroxybenzoate + all-trans-Polyprenyl diphosphate => 4-Hydroxy-3-polyprenylbenzoate. all-trans-Polyprenyl diphosphate + 4-Hydroxybenzoate <=> 4-Hydroxy-3-polyprenylbenzoate + Diphosphate (R05000, EC 2.5.1.39). Catalysed by 4-hydroxybenzoate polyprenyltransferase: ubiA (AA957_14960).
3) 4-Hydroxy-3-polyprenylbenzoate => 2-Polyprenylphenol. 2-Polyprenylphenol + CO2 <=> 4-Hydroxy-3-polyprenylbenzoate (R04985, EC 4.1.1.98). Catalysed by 4-hydroxy-3-polyprenylbenzoate decarboxylase: AA957_15620; flavin prenyltransferase: AA957_17925.
4) 2-Polyprenylphenol => 2-Polyprenyl-6-hydroxyphenol. 2-Polyprenylphenol + NADPH + H+ + Oxygen <=> 2-Polyprenyl-6-hydroxyphenol + NADP+ + H2O (R08768, EC 1.14.13.240). Catalysed by 2-polyprenylphenol 6-hydroxylase: AA957_15710.
5) 2-Polyprenyl-6-hydroxyphenol => 2-Polyprenyl-6-methoxyphenol. 2-Polyprenyl-6-hydroxyphenol + S-Adenosyl-L-methionine <=> 2-Polyprenyl-6-methoxyphenol + S-Adenosyl-L-homocysteine (R08769, EC 2.1.1.222). Catalysed by 2-polyprenyl-6-hydroxyphenyl methylase / 3-demethylubiquinone-9 3-methyltransferase: AA957_05980.
6) 2-Polyprenyl-6-methoxyphenol => 2-Methoxy-6-all-trans-polyprenyl-1,4-benzoquinol. 2-Polyprenyl-6-methoxyphenol + Oxygen <=> 2-Methoxy-6-all-trans-polyprenyl-1,4-benzoquinol + H2O (R12658, EC 1.14.13.-). Catalysed by 2-octaprenyl-6-methoxyphenol hydroxylase: AA957_15700.
7) 2-Methoxy-6-all-trans-polyprenyl-1,4-benzoquinol => 5-Methoxy-2-methyl-3-(all-trans-polyprenyl)benzene-1,4-diol. S-Adenosyl-L-methionine + 2-Methoxy-6-all-trans-polyprenyl-1,4-benzoquinol <=> S-Adenosyl-L-homocysteine + 5-Methoxy-2-methyl-3-(all-trans-polyprenyl)benzene-1,4-diol (R09737, EC 2.1.1.201). Catalysed by demethylmenaquinone methyltransferase / 2-methoxy-6-polyprenyl-1,4-benzoquinol methylase: ubiE (AA957_12135).
8) 5-Methoxy-2-methyl-3-(all-trans-polyprenyl)benzene-1,4-diol => 3-Demethylubiquinol. 5-Methoxy-2-methyl-3-(all-trans-polyprenyl)benzene-1,4-diol + Reduced acceptor + Oxygen <=> 3-Demethylubiquinol + Acceptor + H2O (R12067, EC 1.14.99.60). Catalysed by 3-demethoxyubiquinol 3-hydroxylase: AA957_17250.
9) 3-Demethylubiquinol => Ubiquinol. S-Adenosyl-L-methionine + 3-Demethylubiquinol <=> S-Adenosyl-L-homocysteine + Ubiquinol (R12657, EC 2.1.1.64). Catalysed by 2-polyprenyl-6-hydroxyphenyl methylase / 3-demethylubiquinone-9 3-methyltransferase: AA957_05980.

## Reaction sequence 4
1) L-Glutamyl-tRNA(Glu) => (S)-4-Amino-5-oxopentanoate. Reaction R04109 (AA957_10340), as in step 2 of reaction sequence 1.
2) (S)-4-Amino-5-oxopentanoate => 5-Aminolevulinate. Reaction R02272 (AA957_18110), as in step 3 of reaction sequence 1.
3) 5-Aminolevulinate => Porphobilinogen. Reaction R00036 (AA957_03885, AA957_15550), as in step 4 of reaction sequence 1.
4) Porphobilinogen => Hydroxymethylbilane. Reaction R00084 (AA957_15445), as in step 5 of reaction sequence 1.
5) Hydroxymethylbilane => Uroporphyrinogen III. Reaction R03165 (AA957_15450), as in step 6 of reaction sequence 1.
6) Uroporphyrinogen III => Precorrin 2. 2 S-Adenosyl-L-methionine + Uroporphyrinogen III <=> 2 S-Adenosyl-L-homocysteine + Precorrin 2 (R03194, EC 2.1.1.107). Catalysed by uroporphyrin-III C-methyltransferase / precorrin-2 dehydrogenase / sirohydrochlorin ferrochelatase: AA957_25860; uroporphyrin-III C-methyltransferase: AA957_21770; uroporphyrin-III C-methyltransferase: AA957_15455.
7) Precorrin 2 => Sirohydrochlorin. Precorrin 2 + NAD+ <=> Sirohydrochlorin + NADH + H+ (R03947, EC 1.3.1.76). Catalysed by uroporphyrin-III C-methyltransferase / precorrin-2 dehydrogenase / sirohydrochlorin ferrochelatase: AA957_25860.
8) Sirohydrochlorin => Siroheme. Siroheme + 2 H+ <=> Fe2+ + Sirohydrochlorin (R02864, EC 4.99.1.4). Catalysed by uroporphyrin-III C-methyltransferase / precorrin-2 dehydrogenase / sirohydrochlorin ferrochelatase: AA957_25860.

## Reaction sequence 5
1) Chorismate <=> 4-Hydroxybenzoate. Reaction R01302 (AA957_14965), as in step 1 of reaction sequence 3.
2) 4-Hydroxybenzoate + all-trans-Polyprenyl diphosphate => 4-Hydroxy-3-polyprenylbenzoate. Reaction R05000 (ubiA), as in step 2 of reaction sequence 3.
3) 4-Hydroxy-3-polyprenylbenzoate => 2-Polyprenylphenol. Reaction R04985 (AA957_15620, AA957_17925), as in step 3 of reaction sequence 3.
4) 2-Polyprenylphenol => 2-Polyprenyl-6-hydroxyphenol. 2-Polyprenylphenol + Prephenate + Acceptor <=> 2-Polyprenyl-6-hydroxyphenol + Phenylpyruvate + CO2 + Reduced acceptor (R13439, EC 1.97.1.15). Catalysed by 2-(all-trans-polyprenyl)phenol 6-hydroxylase (prephenate) UbiU: AA957_26665; 2-(all-trans-polyprenyl)phenol 6-hydroxylase (prephenate) UbiV: AA957_26670.
5) 2-Polyprenyl-6-hydroxyphenol => 2-Polyprenyl-6-methoxyphenol. Reaction R08769 (AA957_05980), as in step 5 of reaction sequence 3.
6) 2-Polyprenyl-6-methoxyphenol => 2-Methoxy-6-all-trans-polyprenyl-1,4-benzoquinol. 2-Polyprenyl-6-methoxyphenol + Prephenate + Acceptor <=> 2-Methoxy-6-all-trans-polyprenyl-1,4-benzoquinol + Phenylpyruvate + CO2 + Reduced acceptor (R13440, EC 1.97.1.15). Catalysed by 2-(all-trans-polyprenyl)phenol 6-hydroxylase (prephenate) UbiU: AA957_26665; 2-(all-trans-polyprenyl)phenol 6-hydroxylase (prephenate) UbiV: AA957_26670.
7) 2-Methoxy-6-all-trans-polyprenyl-1,4-benzoquinol => 5-Methoxy-2-methyl-3-(all-trans-polyprenyl)benzene-1,4-diol. Reaction R09737 (ubiE), as in step 7 of reaction sequence 3.
8) 5-Methoxy-2-methyl-3-(all-trans-polyprenyl)benzene-1,4-diol => 3-Demethylubiquinol. 5-Methoxy-2-methyl-3-(all-trans-polyprenyl)benzene-1,4-diol + Prephenate + Acceptor <=> 3-Demethylubiquinol + Phenylpyruvate + CO2 + Reduced acceptor (R13441, EC 1.97.1.15). Catalysed by 2-(all-trans-polyprenyl)phenol 6-hydroxylase (prephenate) UbiU: AA957_26665; 2-(all-trans-polyprenyl)phenol 6-hydroxylase (prephenate) UbiV: AA957_26670.
9) 3-Demethylubiquinol => Ubiquinol. Reaction R12657 (AA957_05980), as in step 9 of reaction sequence 3.

## Reaction sequence 6 (genes listed for only part of it)
1) GTP => Formamidopyrimidine nucleoside triphosphate. GTP + H2O <=> Formamidopyrimidine nucleoside triphosphate (R00428, EC 3.5.4.16). Catalysed by GTP cyclohydrolase IA: AA957_19210, AA957_23085; GTP cyclohydrolase IB: AA957_14675.
2) Formamidopyrimidine nucleoside triphosphate => 2,5-Diaminopyrimidine nucleoside triphosphate. Formamidopyrimidine nucleoside triphosphate + H2O <=> 2,5-Diaminopyrimidine nucleoside triphosphate + Formate (R05046, EC 3.5.4.16). Catalysed by GTP cyclohydrolase IA: AA957_19210, AA957_23085; GTP cyclohydrolase IB: AA957_14675.
3) 2,5-Diaminopyrimidine nucleoside triphosphate <=> 2,5-Diamino-6-(5'-triphosphoryl-3',4'-trihydroxy-2'-oxopentyl)-amino-4-oxopyrimidine (R05048, EC 3.5.4.16). Catalysed by GTP cyclohydrolase IA: AA957_19210, AA957_23085; GTP cyclohydrolase IB: AA957_14675.
4) 2,5-Diamino-6-(5'-triphosphoryl-3',4'-trihydroxy-2'-oxopentyl)-amino-4-oxopyrimidine => 7,8-Dihydroneopterin 3'-triphosphate. 7,8-Dihydroneopterin 3'-triphosphate + H2O <=> 2,5-Diamino-6-(5'-triphosphoryl-3',4'-trihydroxy-2'-oxopentyl)-amino-4-oxopyrimidine (R04639, EC 3.5.4.16). Catalysed by GTP cyclohydrolase IA: AA957_19210, AA957_23085; GTP cyclohydrolase IB: AA957_14675.
5) 7,8-Dihydroneopterin 3'-triphosphate => Dihydroneopterin phosphate. Reaction R04638. No gene is listed for this step.
6) Dihydroneopterin phosphate => 7,8-Dihydroneopterin. Reaction R04621. No gene is listed for this step.
* Alternative to steps 5-6: 7,8-Dihydroneopterin 3'-triphosphate => 7,8-Dihydroneopterin. 7,8-Dihydroneopterin 3'-triphosphate + 3 H2O <=> 7,8-Dihydroneopterin + 3 Orthophosphate (R04620, EC 3.1.3.1). Catalysed by alkaline phosphatase D: AA957_09950.
7) 7,8-Dihydroneopterin => 6-(Hydroxymethyl)-7,8-dihydropterin. 7,8-Dihydroneopterin <=> Glycolaldehyde + 6-(Hydroxymethyl)-7,8-dihydropterin (R03504, EC 4.1.2.25). Catalysed by 7,8-dihydroneopterin aldolase/epimerase/oxygenase: AA957_17085.
8) 6-(Hydroxymethyl)-7,8-dihydropterin => 6-Hydroxymethyl-7,8-dihydropterin diphosphate. ATP + 6-(Hydroxymethyl)-7,8-dihydropterin <=> AMP + 6-Hydroxymethyl-7,8-dihydropterin diphosphate (R03503, EC 2.7.6.3). Catalysed by 2-amino-4-hydroxy-6-hydroxymethyldihydropteridine diphosphokinase: AA957_17090, AA957_18770.
9) From the product of step 7: 6-(Hydroxymethyl)-7,8-dihydropterin => Dihydropteroate. 6-(Hydroxymethyl)-7,8-dihydropterin + 4-Aminobenzoate <=> Dihydropteroate + H2O (R03066, EC 2.5.1.15). Catalysed by dihydropteroate synthase: folP (AA957_18665).
10) From the product of step 8: 6-Hydroxymethyl-7,8-dihydropterin diphosphate => Dihydropteroate. 6-Hydroxymethyl-7,8-dihydropterin diphosphate + 4-Aminobenzoate <=> Diphosphate + Dihydropteroate (R03067, EC 2.5.1.15). Catalysed by dihydropteroate synthase: folP.
11) Dihydropteroate => Dihydrofolate. ATP + Dihydropteroate + L-Glutamate <=> ADP + Orthophosphate + Dihydrofolate (R02237, EC 6.3.2.12, 6.3.2.17). Catalysed by dihydrofolate synthase / folylpolyglutamate synthase: AA957_23720.
12) Dihydrofolate <=> Tetrahydrofolate. Tetrahydrofolate + NAD+ <=> Dihydrofolate + NADH + H+ (R00936, EC 1.5.1.3). Catalysed by dihydrofolate reductase: AA957_16065. Alternatively: Tetrahydrofolate + NADP+ <=> Dihydrofolate + NADPH + H+ (R00939, EC 1.5.1.3). Catalysed by dihydrofolate reductase: AA957_16065.

## Reaction sequence 7
1) D-Erythrose 4-phosphate <=> 4-Phospho-D-erythronate. D-Erythrose 4-phosphate + NAD+ + H2O <=> 4-Phospho-D-erythronate + NADH + H+ (R01825, EC 1.2.1.72). Catalysed by D-erythrose 4-phosphate dehydrogenase: gapA (AA957_16520).
2) 4-Phospho-D-erythronate <=> 2-Oxo-3-hydroxy-4-phosphobutanoate. 4-Phospho-D-erythronate + NAD+ <=> 2-Oxo-3-hydroxy-4-phosphobutanoate + NADH + H+ (R04210, EC 1.1.1.290). Catalysed by erythronate-4-phosphate dehydrogenase: AA957_06385.
3) 2-Oxo-3-hydroxy-4-phosphobutanoate <=> O-Phospho-4-hydroxy-L-threonine. O-Phospho-4-hydroxy-L-threonine + 2-Oxoglutarate <=> 2-Oxo-3-hydroxy-4-phosphobutanoate + L-Glutamate (R05085, EC 2.6.1.52). Catalysed by phosphoserine aminotransferase: AA957_05955.
4) O-Phospho-4-hydroxy-L-threonine => 2-Amino-3-oxo-4-phosphonooxybutyrate. O-Phospho-4-hydroxy-L-threonine + NAD+ <=> 2-Amino-3-oxo-4-phosphonooxybutyrate + NADH + H+ (R05681, EC 1.1.1.262). Catalysed by 4-hydroxythreonine-4-phosphate dehydrogenase: AA957_17135.
5) 2-Amino-3-oxo-4-phosphonooxybutyrate => 3-Amino-2-oxopropyl phosphate. 2-Amino-3-oxo-4-phosphonooxybutyrate <=> 3-Amino-2-oxopropyl phosphate + CO2 (R07406, EC 1.1.1.262). Catalysed by 4-hydroxythreonine-4-phosphate dehydrogenase: AA957_17135.
6) 3-Amino-2-oxopropyl phosphate => Pyridoxine phosphate. 3-Amino-2-oxopropyl phosphate + 1-Deoxy-D-xylulose 5-phosphate <=> Pyridoxine phosphate + Orthophosphate + 2 H2O (R05838, EC 2.6.99.2). Catalysed by pyridoxine 5-phosphate synthase: AA957_08675.
7) Pyridoxine phosphate => Pyridoxal phosphate. Pyridoxine phosphate + Oxygen <=> Hydrogen peroxide + Pyridoxal phosphate (R00278, EC 1.4.3.5). Catalysed by pyridoxamine 5'-phosphate oxidase: AA957_07470, AA957_26650.

## Reaction sequence 8
1) UMP <=> UDP. ATP + UMP <=> ADP + UDP (R00158, EC 2.7.4.22). Catalysed by uridylate kinase: AA957_07745.
2) UDP <=> UTP. ATP + UDP <=> ADP + UTP (R00156, EC 2.7.4.6). Catalysed by nucleoside-diphosphate kinase: AA957_19580.
3) UTP => CTP. ATP + UTP + Ammonia <=> ADP + Orthophosphate + CTP (R00571, EC 6.3.4.2). Catalysed by CTP synthase: pyrG (AA957_07665). Alternatively: ATP + UTP + L-Glutamine + H2O <=> ADP + Orthophosphate + CTP + L-Glutamate (R00573, EC 6.3.4.2). Catalysed by CTP synthase: pyrG.
4) CTP <=> CDP. ATP + CDP <=> ADP + CTP (R00570, EC 2.7.4.6). Catalysed by nucleoside-diphosphate kinase: AA957_19580.

## Reaction sequence 9
1) L-Aspartate => Iminoaspartate. L-Aspartate + Oxygen <=> Iminoaspartate + Hydrogen peroxide (R00481, EC 1.4.3.16). Catalysed by L-aspartate oxidase: AA957_06815.
2) Iminoaspartate => Quinolinate. Quinolinate + 2 H2O + Orthophosphate <=> Iminoaspartate + Glycerone phosphate (R04292, EC 2.5.1.72). Catalysed by quinolinate synthase: AA957_20345.
3) Quinolinate => Nicotinate D-ribonucleotide. Nicotinate D-ribonucleotide + Diphosphate + CO2 <=> Quinolinate + 5-Phospho-alpha-D-ribose 1-diphosphate (R03348, EC 2.4.2.19). Catalysed by nicotinate-nucleotide pyrophosphorylase (carboxylating): AA957_10005.
4) Nicotinate D-ribonucleotide => Deamino-NAD+. ATP + Nicotinate D-ribonucleotide <=> Diphosphate + Deamino-NAD+ (R03005, EC 2.7.7.18). Catalysed by nicotinate-nucleotide adenylyltransferase: AA957_17980.
5) Deamino-NAD+ => NAD+. ATP + Deamino-NAD+ + Ammonia <=> AMP + Diphosphate + NAD+ (R00189, EC 6.3.1.5). Catalysed by NAD+ synthase: nadE (AA957_02470), nadE (AA957_11335).

## Reaction sequence 10
1) Pantothenate => D-4'-Phosphopantothenate. ATP + Pantothenate <=> ADP + D-4'-Phosphopantothenate (R03018, EC 2.7.1.33). Catalysed by type III pantothenate kinase: AA957_17345.
2) D-4'-Phosphopantothenate => (R)-4'-Phosphopantothenoyl-L-cysteine. CTP + D-4'-Phosphopantothenate + L-Cysteine <=> CMP + Diphosphate + (R)-4'-Phosphopantothenoyl-L-cysteine (R04231, EC 6.3.2.5). Catalysed by phosphopantothenoylcysteine decarboxylase / phosphopantothenate---cysteine ligase: AA957_15210.
3) (R)-4'-Phosphopantothenoyl-L-cysteine => Pantetheine 4'-phosphate. (R)-4'-Phosphopantothenoyl-L-cysteine <=> Pantetheine 4'-phosphate + CO2 (R03269, EC 4.1.1.36). Catalysed by phosphopantothenoylcysteine decarboxylase / phosphopantothenate---cysteine ligase: AA957_15210.
4) Pantetheine 4'-phosphate => Dephospho-CoA. ATP + Pantetheine 4'-phosphate <=> Diphosphate + Dephospho-CoA (R03035, EC 2.7.7.3). Catalysed by pantetheine-phosphate adenylyltransferase: AA957_16110.
5) Dephospho-CoA => CoA. ATP + Dephospho-CoA <=> ADP + CoA (R00130, EC 2.7.1.24). Catalysed by dephospho-CoA kinase: AA957_10040.

## Reaction sequence 11
1) Pimeloyl-[acyl-carrier protein] => 8-Amino-7-oxononanoate. Pimeloyl-[acyl-carrier protein] + L-Alanine <=> 8-Amino-7-oxononanoate + Acyl-carrier protein + CO2 (R10124, EC 2.3.1.47). Catalysed by 8-amino-7-oxononanoate synthase: AA957_16935.
2) New starting compound: Pimeloyl-CoA => 8-Amino-7-oxononanoate. Pimeloyl-CoA + L-Alanine <=> 8-Amino-7-oxononanoate + CoA + CO2 (R03210, EC 2.3.1.47). Catalysed by 8-amino-7-oxononanoate synthase: AA957_16935.
3) 8-Amino-7-oxononanoate => 7,8-Diaminononanoate. S-Adenosyl-L-methionine + 8-Amino-7-oxononanoate <=> S-Adenosyl-4-methylthio-2-oxobutanoate + 7,8-Diaminononanoate (R03231, EC 2.6.1.62). Catalysed by adenosylmethionine---8-amino-7-oxononanoate aminotransferase: AA957_16415.
4) 7,8-Diaminononanoate => Dethiobiotin. ATP + 7,8-Diaminononanoate + CO2 <=> ADP + Orthophosphate + Dethiobiotin (R03182, EC 6.3.3.3). Catalysed by dethiobiotin synthetase: AA957_16950.
5) Dethiobiotin => Biotin. Dethiobiotin + Sulfur donor + 2 S-Adenosyl-L-methionine + 2 e- + 2 H+ <=> Biotin + 2 L-Methionine + 2 5'-Deoxyadenosine (R01078, EC 2.8.1.6). Catalysed by biotin synthase: AA957_16930.

## Reaction sequence 12
1) GTP => (8S)-3',8-Cyclo-7,8-dihydroguanosine 5'-triphosphate. GTP + S-Adenosyl-L-methionine + Reduced acceptor <=> (8S)-3',8-Cyclo-7,8-dihydroguanosine 5'-triphosphate + 5'-Deoxyadenosine + L-Methionine + Acceptor (R09394, EC 4.1.99.22). Catalysed by GTP 3',8-cyclase: AA957_21375, AA957_26725.
2) (8S)-3',8-Cyclo-7,8-dihydroguanosine 5'-triphosphate => Precursor Z. (8S)-3',8-Cyclo-7,8-dihydroguanosine 5'-triphosphate + H2O <=> Precursor Z + Diphosphate (R11372, EC 4.6.1.17). Catalysed by cyclic pyranopterin monophosphate synthase: moaC (AA957_09025).
3) Precursor Z => Molybdopterin. Precursor Z + 2 Thiocarboxy-[sulfur-carrier protein] <=> Molybdopterin + 2 Sulfur-carrier protein (R09395, EC 2.8.1.12). Catalysed by molybdopterin synthase catalytic subunit: AA957_09015.
4) Molybdopterin => Adenylated molybdopterin. ATP + Molybdopterin <=> Diphosphate + Adenylated molybdopterin (R09726, EC 2.7.7.75). Catalysed by molybdopterin adenylyltransferase: AA957_05360, AA957_26655.
5) Adenylated molybdopterin => Molybdoenzyme molybdenum cofactor. Adenylated molybdopterin + Molybdate <=> Molybdoenzyme molybdenum cofactor + AMP + H2O (R09735, EC 2.10.1.1). Catalysed by molybdopterin molybdotransferase: AA957_05355, AA957_26660.

## Reaction sequence 13
1) IMP => N6-(1,2-Dicarboxyethyl)-AMP. GTP + IMP + L-Aspartate <=> GDP + Orthophosphate + N6-(1,2-Dicarboxyethyl)-AMP (R01135, EC 6.3.4.4). Catalysed by adenylosuccinate synthase: AA957_11450.
2) N6-(1,2-Dicarboxyethyl)-AMP => AMP. N6-(1,2-Dicarboxyethyl)-AMP <=> Fumarate + AMP (R01083, EC 4.3.2.2). Catalysed by adenylosuccinate lyase: AA957_25775.
3) AMP => ADP. ATP + AMP <=> 2 ADP (R00127, EC 2.7.4.3). Catalysed by adenylate kinase: AA957_07905.
4) ADP => ATP. ATP + NDP <=> ADP + Nucleoside triphosphate (R00331, EC 2.7.4.6). Catalysed by nucleoside-diphosphate kinase: AA957_19580.

## Reaction sequence 14
1) Octanoyl-[acp] => [Lipoyl-carrier protein E2]-N6-octanoyl-L-lysine. Octanoyl-[acp] + Lipoyl-carrier protein E2 <=> [Lipoyl-carrier protein E2]-N6-octanoyl-L-lysine + Acyl-carrier protein (R12427, EC 2.3.1.181). Catalysed by lipoyl(octanoyl) transferase: AA957_18025.
2) [Lipoyl-carrier protein E2]-N6-octanoyl-L-lysine => Enzyme N6-(dihydrolipoyl)lysine. [Lipoyl-carrier protein E2]-N6-octanoyl-L-lysine + [Fe-S] cluster scaffold protein carrying a [4Fe-4S]2+ cluster + 2 S-Adenosyl-L-methionine + 2 Reduced [2Fe-2S] ferredoxin + 8 H+ <=> Enzyme N6-(dihydrolipoyl)lysine + [Fe-S] cluster scaffold protein + 2 Hydrogen sulfide + 4 Fe2+ + 2 L-Methionine + 2 5'-Deoxyadenosine + 2 Oxidized [2Fe-2S] ferredoxin (R12423, EC 2.8.1.8). Catalysed by lipoyl synthase: AA957_18030.
3) From the substrate of step 1: Octanoyl-[acp] => [Glycine cleavage system H]-N6-octanoyl-L-lysine. Octanoyl-[acp] + Glycine cleavage system H <=> [Glycine cleavage system H]-N6-octanoyl-L-lysine + Acyl-carrier protein (R12428, EC 2.3.1.181). Catalysed by lipoyl(octanoyl) transferase: AA957_18025.
4) [Glycine cleavage system H]-N6-octanoyl-L-lysine => Dihydrolipoylprotein. [Glycine cleavage system H]-N6-octanoyl-L-lysine + [Fe-S] cluster scaffold protein carrying a [4Fe-4S]2+ cluster + 2 S-Adenosyl-L-methionine + 2 Reduced [2Fe-2S] ferredoxin + 8 H+ <=> Dihydrolipoylprotein + [Fe-S] cluster scaffold protein + 2 Hydrogen sulfide + 4 Fe2+ + 2 L-Methionine + 2 5'-Deoxyadenosine + 2 Oxidized [2Fe-2S] ferredoxin (R12424, EC 2.8.1.8). Catalysed by lipoyl synthase: AA957_18030.

## Reaction sequence 15
1) L-Glutamate => gamma-L-Glutamyl-L-cysteine. ATP + L-Glutamate + L-Cysteine <=> ADP + Orthophosphate + gamma-L-Glutamyl-L-cysteine (R00894, EC 6.3.2.2). Catalysed by glutamate---cysteine ligase: AA957_13160.
2) gamma-L-Glutamyl-L-cysteine => Glutathione. ATP + gamma-L-Glutamyl-L-cysteine + Glycine <=> ADP + Orthophosphate + Glutathione (R00497, EC 6.3.2.3). Catalysed by glutathione synthase: AA957_16295.

## Reaction sequence 16
1) Uroporphyrinogen III => Precorrin 2. Reaction R03194 (AA957_25860, AA957_21770, AA957_15455), as in step 6 of reaction sequence 4.
2) Precorrin 2 => Precorrin 3A. S-Adenosyl-L-methionine + Precorrin 2 <=> S-Adenosyl-L-homocysteine + Precorrin 3A + H+ (R03948, EC 2.1.1.130). Catalysed by precorrin-2/cobalt-factor-2 C20-methyltransferase: AA957_11040.
3) Precorrin 3A => Precorrin 3B. Precorrin 3A + Oxygen + NADH + H+ <=> Precorrin 3B + NAD+ + H2O (R05217, EC 1.14.13.83). Catalysed by precorrin-3B synthase: AA957_11050.
4) Precorrin 3B => Precorrin 4. S-Adenosyl-L-methionine + Precorrin 3B <=> S-Adenosyl-L-homocysteine + Precorrin 4 (R05180, EC 2.1.1.131). Catalysed by cobalt-precorrin 5A hydrolase / cobalt-factor III methyltransferase / precorrin-3B C17-methyltransferase: AA957_11035.

The pathway described above: Biosynthesis of cofactors - Pseudomonas trivialis
KEGG pathway ptv01240
Class: Pathway map
